SRR9205864.asm1 (Gibbons-Lab/2021_microbiome_course_data): Vitamins and Cofactor Biosynthesis
Organism: an organism or community that the file does not name
6 reactions and 3 genes.
The model file names no subsystems; reactions are grouped by the subsystem or pathway that their identifiers have in BiGG, VMH, KEGG or MetaCyc, so a group may be only a fragment of its pathway.

1. Adenosylcobinamide-phosphate synthase (ADCPS1), EC 6.3.1.10
   Adenosyl-cobyric acid + 1-Aminopropan-2-ol + ATP → Adenosyl cobinamide + ADP + H+ + Phosphate  (cytosol)
   Genes: k141_2416_13

2. Adenosylcobinamide-phosphate synthase (ADCPS2), EC 6.3.1.10
   Adenosyl-cobyric acid + D-1-Aminopropan-2-ol O-phosphate + ATP → Adenosyl cobinamide phosphate + ADP + H+ + Phosphate  (cytosol)
   Genes: k141_2416_13

3. Hydroxymethylpyrimidine kinase (CTP) (HMPK2)
   4-Amino-5-hydroxymethyl-2-methylpyrimidine + CTP → 4-Amino-2-methyl-5-phosphomethylpyrimidine + CDP + H+  (cytosol)
   Genes: k141_3467_183

4. Hydroxymethylpyrimidine kinase (UTP) (HMPK3)
   4-Amino-5-hydroxymethyl-2-methylpyrimidine + UTP → 4-Amino-2-methyl-5-phosphomethylpyrimidine + H+ + UDP  (cytosol)
   Genes: k141_3467_183

5. Hydroxymethylpyrimidine kinase (GTP) (HMPK4)
   4-Amino-5-hydroxymethyl-2-methylpyrimidine + GTP → 4-Amino-2-methyl-5-phosphomethylpyrimidine + GDP + H+  (cytosol)
   Genes: k141_3467_183

6. Phosphopantothenate-cysteine ligase (PPNCL), EC 6.3.2.5
   D-4'-Phosphopantothenate + CTP + L-Cysteine → N-((R)-4-Phosphopantothenoyl)-L-cysteine + CDP + H+ + Phosphate  (cytosol)
   Genes: k141_2757_451

Genes: k141_2416_13, k141_3467_183, k141_2757_451